One subsystem of AGORA2 Rhodococcus equi NBRC 101255, a genome-scale metabolic model of Rhodococcus equi NBRC 101255, version 2.01: 9 reactions and 23 genes.

1. acetyl-CoA C-acyltransferase (butanoyl-CoA) (r), EC 2.3.1.16
   Acetyl-CoA + Butanoyl-CoA <=> 3-Oxohexanoyl-CoA + CoA  (cytosol)
   Genes: g.208134.CDS.718 or (g.208134.CDS.1772 or g.208134.CDS.4140 or g.208134.CDS.4832 or g.208134.CDS.4802 or g.208134.CDS.4758 or g.208134.CDS.1164 or g.208134.CDS.921 or g.208134.CDS.2327 or g.208134.CDS.1803 or g.208134.CDS.2356 or g.208134.CDS.640 or g.208134.CDS.4664 or g.208134.CDS.4763 or g.208134.CDS.778) or (g.208134.CDS.1772 or g.208134.CDS.4140 or g.208134.CDS.4832 or g.208134.CDS.4802 or g.208134.CDS.4758 or g.208134.CDS.1164 or g.208134.CDS.921 or g.208134.CDS.1803 or g.208134.CDS.2356 or g.208134.CDS.3563 or g.208134.CDS.778)
   MetaNetX MNXR343

2. acetyl-CoA C-acyltransferase (hexanoyl-CoA) (r), EC 2.3.1.16
   Acetyl-CoA + Hexanoyl-CoA (n-C6:0CoA) <=> 3-Oxooctanoyl-CoA + CoA  (cytosol)
   Genes: g.208134.CDS.718 or (g.208134.CDS.2356 or g.208134.CDS.640 or g.208134.CDS.4664 or g.208134.CDS.4763 or g.208134.CDS.778 or g.208134.CDS.1772 or g.208134.CDS.4832 or g.208134.CDS.4140 or g.208134.CDS.4758 or g.208134.CDS.4802 or g.208134.CDS.921 or g.208134.CDS.1164 or g.208134.CDS.1803 or g.208134.CDS.2327)
   MetaNetX MNXR344

3. acetyl-CoA C-acyltransferase (octanoyl-CoA) (r), EC 2.3.1.16
   Acetyl-CoA + Octanoyl-CoA (n-C8:0CoA) <=> 3-Oxodecanoyl-CoA + CoA  (cytosol)
   Genes: g.208134.CDS.718 or (g.208134.CDS.640 or g.208134.CDS.2356 or g.208134.CDS.4763 or g.208134.CDS.778 or g.208134.CDS.4664 or g.208134.CDS.4832 or g.208134.CDS.4140 or g.208134.CDS.1772 or g.208134.CDS.1164 or g.208134.CDS.921 or g.208134.CDS.2327 or g.208134.CDS.1803 or g.208134.CDS.4758 or g.208134.CDS.4802)
   MetaNetX MNXR345

4. acetyl-CoA C-acyltransferase (decanoyl-CoA) (r), EC 2.3.1.16
   Acetyl-CoA + Decanoyl-CoA (n-C10:0CoA) <=> 3-Oxododecanoyl-CoA + CoA  (cytosol)
   Genes: g.208134.CDS.718 or (g.208134.CDS.2356 or g.208134.CDS.640 or g.208134.CDS.4664 or g.208134.CDS.4763 or g.208134.CDS.778 or g.208134.CDS.1772 or g.208134.CDS.4140 or g.208134.CDS.4832 or g.208134.CDS.4758 or g.208134.CDS.4802 or g.208134.CDS.921 or g.208134.CDS.1164 or g.208134.CDS.2327 or g.208134.CDS.1803)
   MetaNetX MNXR346

5. acetyl-CoA C-acyltransferase (dodecanoyl-CoA) (r), EC 2.3.1.16
   Acetyl-CoA + Dodecanoyl-CoA (n-C12:0CoA) <=> 3-Oxotetradecanoyl-CoA + CoA  (cytosol)
   Genes: g.208134.CDS.718 or (g.208134.CDS.1772 or g.208134.CDS.4140 or g.208134.CDS.4832 or g.208134.CDS.4758 or g.208134.CDS.4802 or g.208134.CDS.1164 or g.208134.CDS.921 or g.208134.CDS.1803 or g.208134.CDS.2327 or g.208134.CDS.2356 or g.208134.CDS.640 or g.208134.CDS.4664 or g.208134.CDS.4763 or g.208134.CDS.778)
   MetaNetX MNXR347

6. acetyl-CoA C-acyltransferase (tetradecanoyl-CoA) (r), EC 2.3.1.16
   Acetyl-CoA + Tetradecanoyl-CoA (n-C14:0CoA) <=> 3-oxopalmitoyl-CoA(4-) + CoA  (cytosol)
   Genes: g.208134.CDS.718 or (g.208134.CDS.1772 or g.208134.CDS.4832 or g.208134.CDS.4140 or g.208134.CDS.4758 or g.208134.CDS.4802 or g.208134.CDS.921 or g.208134.CDS.1164 or g.208134.CDS.1803 or g.208134.CDS.2327 or g.208134.CDS.2356 or g.208134.CDS.640 or g.208134.CDS.4664 or g.208134.CDS.4763 or g.208134.CDS.778)
   MetaNetX MNXR348

7. Acetyl Coenzyme A Carboxylase, EC 6.4.1.2
   Acetyl-CoA + ATP + Bicarbonate => ADP + H+ + Malonyl-CoA + phosphate  (cytosol)
   Genes: g.208134.CDS.3646
   Rhea 11311; KEGG R00742; MetaNetX MNXR95219

8. Malonyl Coenzyme A-Acp Transacylase, EC 2.3.1.85
   acyl carrier protein + Malonyl-CoA <=> CoA + Malonyl-[acyl-carrier protein]  (cytosol)
   Genes: g.208134.CDS.3637 or g.208134.CDS.318
   MetaNetX MNXR35619

9. Acetyl Coenzyme A Acp Transacylase, EC 2.3.1.38
   acyl carrier protein + Acetyl-CoA <=> Acetyl-ACP + CoA  (cytosol)
   Genes: (g.208134.CDS.4762 or g.208134.CDS.2679) and (g.208134.CDS.3340 or g.208134.CDS.3060)
   MetaNetX MNXR35617

Genes: g.208134.CDS.718, g.208134.CDS.1772, g.208134.CDS.4140, g.208134.CDS.4832, g.208134.CDS.4802, g.208134.CDS.4758, g.208134.CDS.1164, g.208134.CDS.921, g.208134.CDS.2327, g.208134.CDS.1803, g.208134.CDS.2356, g.208134.CDS.640, g.208134.CDS.4664, g.208134.CDS.4763, g.208134.CDS.778, g.208134.CDS.3563, g.208134.CDS.3646, g.208134.CDS.4762, g.208134.CDS.2679, g.208134.CDS.3340, g.208134.CDS.3060, g.208134.CDS.3637, g.208134.CDS.318

Subsystem: Fatty acid oxidation